AGORA2 Enterococcus faecalis ATCC 29212: Citric acid cycle
Organism: Enterococcus faecalis ATCC 29212
5 reactions and 8 genes.

reaction | equation | compartment | EC | gene rule | PMID
CITL: Citrate Lyase | Citrate -> Acetate + Oxaloacetate | cytosol | 4.1.3.6 | BQ6123_RS11315 or BQ6123_RS11320 or BQ6123_RS11310 | -
MDH: Malate Dehydrogenase | L-malate + NAD+ <-> H+ + NADH + Oxaloacetate | cytosol | 1.1.1.299, 1.1.1.37 | 1201292.3.2180_38.peg or 1201292.3.639_38.peg | -
OAACLi: ITP oxaloacetate carboxy lyase adding ITP phosphoenolpyruvate forming, irreversible | ITP(3-) + Oxaloacetate -> CO2 + IDP(3-) + Phosphoenolpyruvate | cytosol | - | WP_002359573.1 or BQ6123_RS08450 | -
FRD7: fumarate reductase | Fumarate + Ubiquinol-8 -> Ubiquinone-8 + Succinate | cytosol | 1.3.99.1 | - | -
SUCD1: succinate dehydrogenase | FAD + Succinate <-> FADH2 + Fumarate | cytosol | 1.3.5.2 | BQ6123_RS08930 | -

Genes: BQ6123_RS11315, BQ6123_RS11320, BQ6123_RS11310, 1201292.3.2180_38.peg, 1201292.3.639_38.peg, WP_002359573.1, BQ6123_RS08450, BQ6123_RS08930